# Cardiolipin Biosynthesis CL(16:0/18:1(8Z)/16:0/18:2(9Z,12Z)) (SMP0637027)

Organism: Rattus norvegicus
Category: Metabolite Pathway / Metabolic
Propagated by homology from SMP0206153

## Summary
Cardiolipin (CL) is an important component of the inner mitochondrial membrane where it constitutes about 20% of the total lipid composition. It is essential for the optimal function of numerous enzymes that are involved in mitochondrial energy metabolism (Wikipedia). Cardiolipin biosynthesis occurs mainly in the mitochondria, but there also exists an alternative synthesis route for CDP-diacylglycerol that takes place in the endoplasmic reticulum. This second route may supplement this pathway. All membrane-localized enzymes are coloured dark green in the image. First, dihydroxyacetone phosphate (or glycerone phosphate) from glycolysis is used by the cytosolic enzyme glycerol-3-phosphate dehydrogenase [NAD(+)] to synthesize sn-glycerol 3-phosphate. Second, the mitochondrial outer membrane enzyme glycerol-3-phosphate acyltransferase esterifies an acyl-group to the sn-1 position of sn-glycerol 3-phosphate to form 1-acyl-sn-glycerol 3-phosphate (lysophosphatidic acid or LPA). Third, the enzyme 1-acyl-sn-glycerol-3-phosphate acyltransferase converts LPA into phosphatidic acid (PA or 1,2-diacyl-sn-glycerol 3-phosphate) by esterifying an acyl-group to the sn-2 position of the glycerol backbone. PA is then transferred to the inner mitochondrial membrane to continue cardiolipin synthesis. Fourth, magnesium-dependent phosphatidate cytidylyltransferase catalyzes the conversion of PA into CDP-diacylglycerol. Fifth, CDP-diacylglycerol--glycerol-3-phosphate 3-phosphatidyltransferase synthesizes phosphatidylglycerophosphate (PGP). Sixth, phosphatidylglycerophosphatase and protein-tyrosine phosphatase dephosphorylates PGP to form phosphatidylglycerol (PG). Last, cardiolipin synthase catalyzes the synthesis of cardiolipin by transferring a phosphatidyl group from a second CDP-diacylglycerol to PG. It requires a divalent metal cation cofactor.

## References
PMID 15057822, PMID 22673903, PMID 15489334, PMID 15632090